iCN718 strain model 470.3044: Methionine metabolism
Organism: Acinetobacter baumannii strain 470.3044
11 reactions and 11 genes.

- L-Cystathionine + H2O => L-Homocysteine + Ammonium + Pyruvate in the cytosol. Cystathionine b-lyase (EC 4.4.1.8), encoded by ABAYE0405.
- 5-Methyltetrahydrofolate + L-Homocysteine <=> H+ + L-Methionine + 5,6,7,8-Tetrahydrofolate in the cytosol. Methionine synthase (EC 2.1.1.13), encoded by ABAYE2822.
- ATP C10H12N5O13P3 + L-Methionine + TRNA(Met) => AMP C10H12N5O7P + L-Methionyl-tRNA (Met) + Diphosphate in the cytosol. Methionyl-tRNA synthetase (EC 6.1.1.10), encoded by metG [ABAYE3031].
- 10-Formyltetrahydrofolate + L-Methionyl-tRNA (Met) => N-Formylmethionyl-tRNA + H+ + 5,6,7,8-Tetrahydrofolate in the cytosol. Methionyl-tRNA formyltransferase (EC 2.1.2.9), encoded by ABAYE0022.
- ATP C10H12N5O13P3 + H2O + L-Methionine => S-Adenosyl-L-methionine + Phosphate + Diphosphate in the cytosol. Methionine adenosyltransferase (EC 2.5.1.6), encoded by ABAYE2118.
- H+ + L-Homocysteine + 5 Methyltetrahydropteroyltri L glutamate C25H36N8O12 <=> Tetrahydropteroyltri L glutamate C24H34N8O12 + L-Methionine in the cytosol. MS_1, encoded by glyA [ABAYE1171].
- Hydrogen sulfide + O-Succinyl-L-homoserine <=> L-Homocysteine + Succinate in the cytosol. O succinylhomoserine lyase  H2S (EC 2.5.1.-, 2.5.1.48), encoded by ABAYE1970.
- O Acetyl L homoserine C6H11NO4 + Hydrogen sulfide <=> Acetate + L-Homocysteine in the cytosol. O-aceytlhomoserine thiol lyase, encoded by ABAYE0264.
- O Acetyl L homoserine C6H11NO4 + Reduced thioredoxin + Thiosulfate <=> Acetate + H+ + L-Homocysteine + Sulfite + Oxidized thioredoxin in the cytosol. HCYSS2, encoded by ABAYE0264.
- S-Adenosyl-L-homocysteine + H2O <=> Adenine + S-Ribosyl-L-homocysteine in the cytosol. S-adenosylhomocysteine nucleosidase (EC 3.2.2.9), encoded by ABAYE3028 or ABAYE3846.
- Acetyl-CoA + L-Homoserine <=> O Acetyl L homoserine C6H11NO4 + CoA in the cytosol. Homoserine O trans acetylase (EC 2.3.1.31), encoded by ABAYE3293.